One subsystem of KBase model GCF_000953695.1, a genome-scale metabolic model of Aliivibrio wodanis: 59 reactions and 44 genes.
The model file names no subsystems; reactions are grouped by the subsystem or pathway that their identifiers have in BiGG, VMH, KEGG or MetaCyc, so a group may be only a fragment of its pathway.

1. ATP:CMP phosphotransferase, EC 2.7.4.14, 2.7.4.25
   ATP + CMP + H+ <-> ADP + CDP  (cytosol)
   Genes: AWOD_RS09750

2. 2'-Deoxycytidine diphosphate:oxidized-thioredoxin 2'-oxidoreductase, EC 1.17.4.1
   CDP + trdrd -> H2O + dCDP + trdox  (cytosol)
   Genes: AWOD_RS07805 or AWOD_RS07800

3. ATP:dCDP phosphotransferase, EC 2.7.4.6
   ATP + dCDP <-> ADP + dCTP  (cytosol)
   Genes: AWOD_RS03170

4. dCTP:cytidine 5'-phosphotransferase, EC 2.7.1.48
   dCTP + Cytidine <-> CMP + H+ + dCDP  (cytosol)
   Genes: AWOD_RS09710

5. ATP:dCMP phosphotransferase, EC 2.7.4.14, 2.7.4.25
   ATP + H+ + dCMP <-> ADP + dCDP  (cytosol)
   Genes: AWOD_RS09750

6. dCTP:uridine 5'-phosphotransferase, EC 2.7.1.48
   Uridine + dCTP <-> H+ + UMP + dCDP  (cytosol)
   Genes: AWOD_RS09710

7. dATP:uridine 5'-phosphotransferase, EC 2.7.1.48
   dATP + Uridine <-> H+ + UMP + dADP  (cytosol)
   Genes: AWOD_RS09710

8. UDP-glucose glucophosphohydrolase, EC 3.6.1.45, 3.6.1.8, 3.6.1.9
   H2O + UDP-glucose <-> 2 H+ + Glucose-1-phosphate + UMP  (cytosol)
   Genes: ushA and ushA

9. dTTP:uridine 5'-phosphotransferase, EC 2.7.1.48
   Uridine + TTP <-> H+ + UMP + dTDP  (cytosol)
   Genes: AWOD_RS09710

10. Uridine 5'-monophosphate phosphohydrolase, EC 3.1.3.5
   H2O + UMP -> Phosphate + Uridine  (cytosol)
   Genes: AWOD_RS04995 and AWOD_RS08215 and ushA and ushA and AWOD_RS15830

11. UTP:uridine 5'-phosphotransferase, EC 2.7.1.48
   UTP + Uridine <-> UDP + H+ + UMP  (cytosol)
   Genes: AWOD_RS09710

12. dGTP:uridine 5'-phosphotransferase, EC 2.7.1.48
   dGTP + Uridine <-> H+ + UMP + dGDP  (cytosol)
   Genes: AWOD_RS09710

13. GTP:uridine 5'-phosphotransferase, EC 2.7.1.48
   GTP + Uridine <-> GDP + H+ + UMP  (cytosol)
   Genes: AWOD_RS09710

14. ATP:uridine 5'-phosphotransferase, EC 2.7.1.48
   ATP + Uridine <-> ADP + H+ + UMP  (cytosol)
   Genes: AWOD_RS09710

15. dUTP:uridine 5'-phosphotransferase, EC 2.7.1.48
   Uridine + dUTP <-> H+ + UMP + dUDP  (cytosol)
   Genes: AWOD_RS09710

16. ITP:uridine 5'-phosphotransferase, EC 2.7.1.48
   ITP + Uridine <-> H+ + IDP + UMP  (cytosol)
   Genes: AWOD_RS09710

17. ITP:cytidine 5'-phosphotransferase, EC 2.7.1.48
   ITP + Cytidine <-> CMP + H+ + IDP  (cytosol)
   Genes: AWOD_RS09750

18. dUTP:cytidine 5'-phosphotransferase, EC 2.7.1.48
   dUTP + Cytidine <-> CMP + H+ + dUDP  (cytosol)
   Genes: AWOD_RS09710

19. ATP:dUDP phosphotransferase, EC 2.7.4.6
   ATP + dUDP <-> ADP + dUTP  (cytosol)
   Genes: AWOD_RS03170

20. dGTP:cytidine 5'-phosphotransferase, EC 2.7.1.48
   dGTP + Cytidine <-> CMP + H+ + dGDP  (cytosol)
   Genes: AWOD_RS09710

21. Uridine:phosphate alpha-D-ribosyltransferase, EC 2.4.2.2, 2.4.2.3
   Phosphate + Uridine <-> Uracil + Ribose 1-phosphate  (cytosol)
   Genes: AWOD_RS08275

22. uracil hydro-lyase (adding D-ribose 5-phosphate;pseudouridine-5'-phosphate-forming), EC 3.2.-.-, 4.2.1.70
   Uracil + ribose-5-phosphate -> H2O + Pseudouridine 5'-phosphate  (cytosol)
   Genes: (AWOD_RS02510 and AWOD_RS09390) or (AWOD_RS16440 and AWOD_RS09680 and AWOD_RS16445 and AWOD_RS04500 and AWOD_RS06375 and AWOD_RS02865 and AWOD_RS09830 and AWOD_RS05405 and AWOD_RS12445 and AWOD_RS05260)

23. UMP:diphosphate phospho-alpha-D-ribosyltransferase, EC 2.4.2.9
   Uracil + PRPP -> PPi + H+ + UMP  (cytosol)
   Genes: AWOD_RS10565

24. deoxyuridine:orthophosphate 2-deoxy-D-ribosyltransferase, EC 2.4.2.1, 2.4.2.23, 2.4.2.3
   Phosphate + Deoxyuridine <-> Uracil + deoxyribose-1-phosphate  (cytosol)
   Genes: deoD and deoD

25. thymidine:phosphate deoxy-alpha-D-ribosyltransferase, EC 2.4.2.2, 2.4.2.4
   Phosphate + Thymidine <-> Thymine + deoxyribose-1-phosphate  (cytosol)
   Genes: deoA

26. dTTP:cytidine 5'-phosphotransferase, EC 2.7.1.48
   TTP + Cytidine <-> CMP + H+ + dTDP  (cytosol)
   Genes: AWOD_RS09710

27. ATP:dTDP phosphotransferase, EC 2.7.4.6
   ATP + dTDP <-> ADP + TTP  (cytosol)
   Genes: AWOD_RS03170

28. ATP:dTMP phosphotransferase, EC 2.7.4.12, 2.7.4.13, 2.7.4.9
   ATP + H+ + dTMP <-> ADP + dTDP  (cytosol)
   Genes: AWOD_RS09620 and AWOD_RS12265

29. dATP:cytidine 5'-phosphotransferase, EC 2.7.1.48
   dATP + Cytidine <-> CMP + H+ + dADP  (cytosol)
   Genes: AWOD_RS09710

30. NADPH:oxidized-thioredoxin oxidoreductase, EC 1.6.4.5, 1.8.1.9
   NADPH + H+ + trdox <-> NADP + trdrd  (cytosol)
   Genes: trxB

31. 2'-Deoxyuridine 5'-triphosphate:oxydized-thioredoxin 2'-oxidoreductase, EC 1.17.4.2
   CTP + trdrd -> H2O + dCTP + trdox  (cytosol)
   Genes: AWOD_RS15200

32. 2'-Deoxyuridine 5'-triphosphate:oxydized-thioredoxin 2'-oxidoreductase, EC 1.17.4.2
   UTP + trdrd -> H2O + dUTP + trdox  (cytosol)
   Genes: AWOD_RS15200

33. 2'-Deoxyuridine 5'-diphosphate:oxidized-thioredoxin 2'-oxidoreductase, EC 1.17.4.1
   UDP + trdrd -> H2O + dUDP + trdox  (cytosol)
   Genes: AWOD_RS07805 or AWOD_RS07800

34. ATP:CDP phosphotransferase, EC 2.7.4.6
   ATP + CDP <-> ADP + CTP  (cytosol)
   Genes: AWOD_RS03170

35. UTP:ammonia ligase(ADP-forming), EC 6.3.4.2
   ATP + NH3 + UTP <-> ADP + Phosphate + CTP + 2 H+  (cytosol)
   Genes: pyrG

36. 2'-Deoxycytidine 5'-monophosphate phosphohydrolase, EC 3.1.3.-, 3.1.3.5
   H2O + dCMP -> Phosphate + Deoxycytidine  (cytosol)
   Genes: AWOD_RS04995 and AWOD_RS08215 and ushA and ushA and AWOD_RS15830

37. Deoxycytidine aminohydrolase, EC 3.5.4.14, 3.5.4.5
   H2O + H+ + Deoxycytidine -> NH3 + Deoxyuridine  (cytosol)
   Genes: AWOD_RS08085

38. ATP:deoxyuridine 5'-phosphotransferase, EC 2.7.1.21
   ATP + Deoxyuridine <-> ADP + H+ + dUMP  (cytosol)
   Genes: AWOD_RS08775

39. 2'-Deoxyuridine 5'-monophosphate phosphohydrolase, EC 3.1.3.5
   H2O + dUMP -> Phosphate + Deoxyuridine  (cytosol)
   Genes: (AWOD_RS04995 and AWOD_RS08215 and ushA and ushA and AWOD_RS15830) or AWOD_RS11090

40. 5,10-Methylenetetrahydrofolate:dUMP C-methyltransferase, EC 2.1.1.45
   5-10-Methylenetetrahydrofolate + dUMP -> dTMP + Dihydrofolate  (cytosol)
   Genes: AWOD_RS11465

41. Thymidylate 5'-phosphohydrolase, EC 3.1.3.35, 3.1.3.5
   H2O + dTMP -> Phosphate + Thymidine  (cytosol)
   Genes: AWOD_RS04995 and AWOD_RS08215 and ushA and ushA and AWOD_RS15830

42. ATP:thymidine 5'-phosphotransferase, EC 2.7.1.21
   ATP + Thymidine <-> ADP + H+ + dTMP  (cytosol)
   Genes: AWOD_RS08775

43. Cytosine aminohydrolase, EC 3.5.4.1
   H2O + H+ + Cytosine -> NH3 + Uracil  (cytosol)
   Genes: AWOD_RS02635

44. dCMP aminohydrolase, EC 3.5.4.12
   H2O + H+ + dCMP -> NH3 + dUMP  (cytosol)
   Genes: AWOD_RS18745

45. Orotidine-5'-phosphate:diphosphate phospho-alpha-D-ribosyl-transferase, EC 2.4.2.10
   PRPP + Orotate -> PPi + H+ + Orotidylic acid  (cytosol)
   Genes: AWOD_RS00555

46. orotidine-5'-phosphate carboxy-lyase (UMP-forming), EC 4.1.1.23
   H+ + Orotidylic acid -> CO2 + UMP  (cytosol)
   Genes: AWOD_RS09725

47. (S)-Dihydroorotate amidohydrolase, EC 3.5.2.3
   H2O + S-Dihydroorotate <-> H+ + N-Carbamoyl-L-aspartate  (cytosol)
   Genes: AWOD_RS15895

48. 2',3'-Cyclic CMP 3'-nucleotidohydrolase, EC 3.1.4.16
   H2O + 2',3'-Cyclic CMP -> H+ + 3'-CMP  (cytosol)
   Genes: cpdB and AWOD_RS08215

49. Cytidine-5'-monophosphate phosphohydrolase, EC 3.1.3.5, 3.1.3.91
   H2O + CMP -> Phosphate + Cytidine  (cytosol)
   Genes: AWOD_RS04995 and AWOD_RS08215 and ushA and ushA and AWOD_RS15830

50. GTP:cytidine 5'-phosphotransferase, EC 2.7.1.-, 2.7.1.48
   GTP + Cytidine <-> GDP + CMP + H+  (cytosol)
   Genes: AWOD_RS09710

51. ATP:cytidine 5'-phosphotransferase, EC 2.7.1.-, 2.7.1.213, 2.7.1.48
   ATP + Cytidine <-> ADP + CMP + H+  (cytosol)
   Genes: AWOD_RS09710

52. UTP:cytidine 5'-phosphotransferase, EC 2.7.1.48
   UTP + Cytidine <-> UDP + CMP + H+  (cytosol)
   Genes: AWOD_RS09710

53. Cytidine aminohydrolase, EC 3.5.4.5
   H2O + H+ + Cytidine -> NH3 + Uridine  (cytosol)
   Genes: AWOD_RS08085

54. 2',3'-Cyclic UMP 3'-nucleotidohydrolase, EC 3.1.4.16
   H2O + 2',3'-Cyclic UMP -> H+ + 3'-UMP  (cytosol)
   Genes: cpdB and AWOD_RS08215

55. 5-Methylcytosine aminohydrolase, EC 3.5.4.1
   H2O + H+ + 5-Methylcytosine -> NH3 + Thymine  (cytosol)
   Genes: AWOD_RS02635

56. hydrogen-carbonate:L-glutamine amido-ligase (ADP-forming, carbamate-phosphorylating), EC 6.3.5.5
   H2O + 2 ATP + L-Glutamine + H2CO3 -> 2 ADP + Phosphate + L-Glutamate + 2 H+ + Carbamoylphosphate  (cytosol)
   Genes: carB and AWOD_RS11385

57. Carbamoyl-phosphate:L-aspartate carbamoyltransferase, EC 2.1.3.2
   L-Aspartate + Carbamoylphosphate -> Phosphate + H+ + N-Carbamoyl-L-aspartate  (cytosol)
   Genes: AWOD_RS11780 or AWOD_RS11785

58. ATP:UDP phosphotransferase, EC 2.7.4.6
   ATP + UDP <-> ADP + UTP  (cytosol)
   Genes: AWOD_RS03170

59. UTP:L-glutamine amido-ligase (ADP-forming), EC 6.3.4.2
   H2O + ATP + L-Glutamine + UTP -> ADP + Phosphate + L-Glutamate + CTP + 2 H+  (cytosol)
   Genes: pyrG

Subsystem: Pyrimidine metabolism